# Xylene degradation - Escherichia coli DH1
KEGG pathway edj00622
Organism: Escherichia coli DH1 (Prokaryotes > Bacteria > Enterobacteria > Escherichia)
The steps and any description are KEGG's general ones. This genome's genes are matched to them by orthology.
Class: Metabolism > Xenobiotics biodegradation and metabolism

Reactions:
2-Hydroxy-2,4-pentadienoate => 4-Hydroxy-2-oxopentanoate. 2-Hydroxy-2,4-pentadienoate + H2O <=> 4-Hydroxy-2-oxopentanoate (R02601, EC 4.2.1.80). Catalysed by 2-keto-4-pentenoate hydratase: mhpD (ECDH1ME8569_0337).
4-Hydroxy-2-oxopentanoate => Pyruvate + Acetaldehyde. Acetaldehyde + Pyruvate <=> 4-Hydroxy-2-oxopentanoate (R00750, EC 4.1.3.39). Catalysed by 4-hydroxy 2-oxovalerate aldolase: mhpE (ECDH1ME8569_0339).
Acetaldehyde <=> Acetyl-CoA. Acetaldehyde + CoA + NAD+ <=> Acetyl-CoA + NADH + H+ (R00228, EC 1.2.1.10). Catalysed by acetaldehyde dehydrogenase: mhpF (ECDH1ME8569_0338).
2-Hydroxy-5-methyl-cis,cis-muconate <=> 2-Oxo-5-methyl-cis-muconate (R05389, EC 5.3.2.6). Catalysed by 4-oxalocrotonate tautomerase: pptA (ECDH1ME8569_1404).
